L-valine degradation II in an organism or community that the file does not name
Subsystem of B_wexlerae (DriesClose/Validation-PaRMMoSaHN), a genome-scale metabolic model of an organism or community that the file does not name. It holds 21 reactions and 7 genes.

- NAD + Ethanol <-> H+ + NADH + Acetaldehyde in the cytosol. Ethanol:NAD+ oxidoreductase (EC 1.1.1.1), encoded by KMAKEL_11665.
- NAD + Glycerol <-> H+ + NADH + D-Glyceraldehyde in the cytosol. Glycerol:NAD+ oxidoreductase (EC 1.1.1.1), encoded by KMAKEL_11665 or KMAKEL_16290.
- 2-Oxoglutarate + L-Leucine <-> L-Glutamate + 4MOP in the cytosol. L-Leucine:2-oxoglutarate aminotransferase (EC 2.6.1.42), encoded by KMAKEL_03075.
- 2-Oxoglutarate + L-Valine <-> L-Glutamate + 3-Methyl-2-oxobutanoate in the cytosol. L-Valine:2-oxoglutarate aminotransferase (EC 2.6.1.42), encoded by KMAKEL_03075.
- 2-Oxoglutarate + L-Isoleucine <-> L-Glutamate + 3MOP in the cytosol. L-Isoleucine:2-oxoglutarate aminotransferase (EC 2.6.1.42), encoded by KMAKEL_03075.
- H+ + 3MOP -> CO2 + 2-Methylbutanal in the cytosol. (3S)-3-Methyl-2-oxopentanoate carboxy-lyase (EC 4.1.1.72), no gene assigned.
- NAD + Retinol <-> H+ + NADH + Retinal in the cytosol. Retinol:NAD+ oxidoreductase (EC 1.1.1.1), encoded by KMAKEL_11665.
- H+ + NADH + Propanal <-> NAD + Optal in the cytosol. Propane-1,3-diol:NAD+ 1-oxidoreductase (EC 1.1.1.1), encoded by KMAKEL_02405 or KMAKEL_07150 or KMAKEL_11665 or KMAKEL_13690 or KMAKEL_18440.
- NAD + 2-phenylethanol <-> H+ + NADH + alpha-Tolualdehyde in the cytosol. Phenylethylalcohol:NAD+ oxidoreductase (EC 1.1.1.1), encoded by KMAKEL_11665.
- NAD + Tyrosol <-> H+ + NADH + 4-Hydroxyphenylacetaldehyde in the cytosol. 4-Hydroxyphenylethanol:NAD+ oxidoreductase (EC 1.1.1.1), encoded by KMAKEL_11665.
- NAD + 5beta-Cholestane-3alpha,7alpha,26-triol <-> H+ + NADH + 3alpha,7alpha-Dihydroxy-5beta-cholestan-26-al in the cytosol. rxn03282 (EC 1.1.1.1), encoded by KMAKEL_11665.
- NAD + 3,4-Dihydroxyphenylethyleneglycol <-> H+ + NADH + 3,4-Dihydroxymandelaldehyde in the cytosol. 3,4-Dihydroxyphenylethyleneglycol:NAD+ oxidoreductase (EC 1.1.1.1), encoded by KMAKEL_11665.
- NAD + Isoamyl alcohol <-> H+ + NADH + 3-Methylbutanal in the cytosol. 3-Methylbutanol:NAD(P) oxidoreductase (EC 1.1.1.1), encoded by KMAKEL_11665.
- NAD + 1-Naphthalenemethanol <-> H+ + NADH + 1-Naphthaldehyde in the cytosol. 1-hydroxymethylnaphthalene:NAD+ oxidoreductase (EC 1.1.1.1), encoded by KMAKEL_11665.
- NAD + (2-Naphthyl)methanol <-> H+ + NADH + 2-Naphthaldehyde in the cytosol. (2-naphthyl)methanol:NAD+ oxidoreductase (EC 1.1.1.1), encoded by KMAKEL_11665.
- H+ + NADH + Chloral hydrate -> H2O + NAD + Trichloroethanol in the cytosol. Trichloroethanol:NAD+ oxidoreductase (EC 1.1.1.1), encoded by KMAKEL_11665.
- H+ + NADH + Aldophosphamide <-> NAD + Alcophosphamide in the cytosol. alcophosphamide:NAD+ oxidoreductase (EC 1.1.1.1), encoded by KMAKEL_11665.
- NAD + 2-Phenyl-1,3-propanediol monocarbamate <-> H+ + NADH + 3-Carbamoyl-2-phenylpropionaldehyde in the cytosol. 2-phenyl-1,3-propanediol monocarbamate:NAD+ oxidoreductase (EC 1.1.1.1), encoded by KMAKEL_11665.
- NAD + 4-Hydroxy-5-phenyltetrahydro-1,3-oxazin-2-one <-> H+ + NADH + 5-Phenyl-1,3-oxazinane-2,4-dione in the cytosol. 4-hydroxy-5-phenyltetrahydro-1,3-oxazin-2-one:NAD+ oxidoreductase (EC 1.1.1.1), encoded by KMAKEL_11665.
- NAD + trans-3-Chloro-2-propene-1-ol <-> H+ + NADH + 3-Chloroallyl aldehyde in the cytosol. trans-3-Chloro-2-propene-1-ol:NAD+ oxidoreductase (EC 1.1.1.1), encoded by KMAKEL_11665.
- NAD + cis-3-Chloro-2-propene-1-ol <-> H+ + NADH + cis-3-Chloroallyl aldehyde in the cytosol. cis-3-Chloro-2-propene-1-ol:NAD+ oxidoreductase (EC 1.1.1.1), encoded by KMAKEL_11665.

Genes: KMAKEL_11665, KMAKEL_16290, KMAKEL_03075, KMAKEL_02405, KMAKEL_07150, KMAKEL_13690, KMAKEL_18440